4 hydroxyphenylacetate catabolism in an organism or community that the file does not name
Subsystem of bin_25_unicycler (gzampieri/coco_paper), a genome-scale metabolic model of an organism or community that the file does not name. It holds 7 reactions and 3 genes.
The model file names no subsystems; reactions are grouped by the subsystem or pathway that their identifiers have in BiGG, VMH, KEGG or MetaCyc, so a group may be only a fragment of its pathway.

- FADH2 + O2 + 4-Hydroxyphenylacetate => FAD + H2O + 3-4-Dihydroxyphenylacetate in the cytosol. 4 hydroxyphenylacetate 3 monooxygenase FADH2 (EC 1.14.14.9), no gene assigned.
- O2 + 3-4-Dihydroxyphenylacetate => H+ + 2-Hydroxy-5-carboxymethylmuconate-Semialdehyde in the cytosol. 3 4 dihydroxyphenylacetate 2 3 dioxygenase (EC 1.13.11.15), no gene assigned.
- H2O + NAD+ + 2-Hydroxy-5-carboxymethylmuconate-Semialdehyde => 2 H+ + NADH + 5-Carboxymethyl-2-hydroxymuconate in the cytosol. 4 carboxy 2 hydroxymuconate 6 semialdehyde dehydrogenase (EC 1.2.1.60), no gene assigned.
- 5-Carboxymethyl-2-hydroxymuconate => 5-Carboxy-2-oxohept-3-enedioate in the cytosol. 5 carboxymethyl 2 hydroxymuconate delta isomerase (EC 5.3.3.10), no gene assigned.
- H+ + 5-Carboxy-2-oxohept-3-enedioate => CO2 + 2-Hydroxyhepta-2-4-dienedioate in the cytosol. 5 carboxy 2 oxohept 3 enedioate decarboxylation, encoded by bin_25_unicycler__7_45.
- H2O + 2-Hydroxyhepta-2-4-dienedioate => 4-Hydroxy-2-ketopimelate in the cytosol. 2hh24dd hydratase, encoded by bin_25_unicycler__1_216.
- 4-Hydroxy-2-ketopimelate => Pyruvate + Succinic semialdehyde in the cytosol. 4h2kpi Lyase (EC 4.1.2.52), encoded by bin_25_unicycler__6_7.

Genes: bin_25_unicycler__1_216, bin_25_unicycler__6_7, bin_25_unicycler__7_45